Tropane, piperidine and pyridine alkaloid biosynthesis in Bordetella avium (strain 197N)
Subsystem of Path2Models BMID000000141801, a genome-scale metabolic model of Bordetella avium (strain 197N). It holds 2 reactions and 5 genes.
The model assigns no subsystems; reactions are grouped by the KEGG pathway of their KEGG reaction, so a group may be only a fragment of its pathway. Arrows are two-way because the pipeline did not curate directions.

1. L-Phenylalanine:2-oxoglutarate aminotransferase, EC 2.6.1.1, 2.6.1.24, 2.6.1.42, 2.6.1.5, 2.6.1.57, 2.6.1.58, 2.6.1.60, 2.6.1.7, 2.6.1.9
   2-oxoglutarate + L-phenylalanine <=> keto-phenylpyruvate + L-glutamate  (intracellular)
   Genes: BAV1504 or BAV1350 or BAV2339 or BAV3315 or MetaCyc_GCKI_1534_MONOMER

2. L-phenylalanine:pyruvate aminotransferase, EC 2.6.1.58
   pyruvate + L-phenylalanine <=> keto-phenylpyruvate + L-alanine zwitterion  (intracellular)
   Genes: BAV1350 or BAV1504 or BAV2339 or BAV3315